One subsystem of Model Exported from COBRA Toolbox (Ampholyt/ppa-yli-comparison), a genome-scale metabolic model of Yarrowia lipolytica CLIB122: 7 reactions and 9 genes.

reaction | equation | compartment | EC | gene rule | PMID
2-phenylacetamide amidohydrolase | H2O + 2-Phenylacetamide → NH3 + Phenylacetic acid | cytoplasm | 3.5.1.4 | YALI0E34771g or YALI0F16401g | -
NO NAME | NADH + H+ + Oxygen + Phenylacetic acid → NAD+ + H2O + 2-Hydroxyphenylacetate | cytoplasm | 1.14.13.- | YALI0F03663g | -
NO NAME | Oxygen + 2 2-Hydroxyphenylacetate ⇌ 2 2,6-Dihydroxyphenylacetate | cytoplasm | - | - | -
Phenethylamine:oxygen oxidoreductase (deaminating) | H2O + Oxygen + Phenethylamine ⇌ NH3 + Hydrogen peroxide + Phenylacetaldehyde | cytoplasm | 1.4.3.21 | YALI0C18315g or YALI0C22792g | -
Phenylacetaldehyde:NAD+ oxidoreductase | NAD+ + H2O + Phenylacetaldehyde → NADH + 2 H+ + Phenylacetic acid | cytoplasm | 1.2.1.5 | YALI0D07942g or YALI0F04444g | -
L-phenylalanine:pyruvate aminotransferase | Pyruvate + L-Phenylalanine ⇌ L-Alanine + Phenylpyruvate | cytoplasm | 1.1.1.250 | YALI0F02211g | -
Phenylpyruvate:oxygen oxidoreductase (hydroxylating,decarboxylating) | Oxygen + Phenylpyruvate → CO2 + 2-Hydroxyphenylacetate | cytoplasm | 1.13.11.27 | YALI0B21846g | -

Genes: YALI0B21846g, YALI0D07942g, YALI0F04444g, YALI0E34771g, YALI0F16401g, YALI0C18315g, YALI0C22792g, YALI0F03663g, YALI0F02211g

Subsystem: Phenylalanine metabolism